bin58.mdl (vicru93/Community-scale-metabolic-modelling-in-AD): Porphyrin and chlorophyll metabolism
Organism: an organism or community that the file does not name
12 reactions and 10 genes.
The model file names no subsystems; reactions are grouped by the subsystem or pathway that their identifiers have in BiGG, VMH, KEGG or MetaCyc, so a group may be only a fragment of its pathway.

1. porphobilinogen:(4-[2-carboxyethyl]-3-[carboxymethyl]pyrrol-2-yl)methyltransferase (hydrolysing), EC 4.3.1.8, 2.5.1.61
   H2O + 4 Porphobilinogen => 4 NH3 + Hydroxymethylbilane  (cytosol)
   Genes: bin58.fa_assembly.RAST.CDS.1083_mRNA and bin58.fa_assembly.RAST.CDS.1083

2. ATP:cob(I)yrinic acid-a,c-diamide Cobeta-adenosyltransferase, EC 2.5.1.17
   ATP + H+ + Cob(I)yrinate diamide => Triphosphate + Adenosyl cobyrinate diamide  (cytosol)
   Genes: bin58.fa_assembly.RAST.CDS.1067 and bin58.fa_assembly.RAST.CDS.1067_mRNA

3. [c0], EC 2.5.1.17
   2 ATP + Reduced-Flavoproteins + 2 Cbi(II) <=> 3 H+ + 2 Triphosphate + 2 Adenosyl cobinamide + Oxidized-Flavoproteins  (cytosol)
   Genes: bin58.fa_assembly.RAST.CDS.1067 and bin58.fa_assembly.RAST.CDS.1067_mRNA

4. ATP:cob(I)alamin Co-beta-adenosyltransferase, EC 2.5.1.17
   ATP + Cbl <=> Calomide + Triphosphate  (cytosol)
   Genes: bin58.fa_assembly.RAST.CDS.1067 and bin58.fa_assembly.RAST.CDS.1067_mRNA

5. Adenosyl cobinamide kinase, EC 2.7.1.156
   ATP + Adenosyl cobinamide => Adenosyl cobinamide phosphate + ADP + H+  (cytosol)

6. Adenosyl cobinamide phosphate guanyltransferase, EC 2.7.7.62
   GTP + Adenosyl cobinamide phosphate => Adenosylcobinamide-GDP + PPi + H+  (cytosol)

7. Adenosylcobalamin 5'-phosphate synthase, EC 2.7.8.26
   alpha-Ribazole + Adenosylcobinamide-GDP => H+ + GMP + Calomide  (cytosol)

8. adenosylcobyric acid synthase (glutamine-hydrolysing), EC 6.3.5.10
   4 H2O + 4 ATP + 4 L-Glutamine + Adenosyl cobyrinate diamide => 4 ADP + 4 Phosphate + 4 L-Glutamate + 4 H+ + Adenosylcobyric acid  (cytosol)
   Genes: bin58.fa_assembly.RAST.CDS.766_mRNA and bin58.fa_assembly.RAST.CDS.765 and bin58.fa_assembly.RAST.CDS.766 and bin58.fa_assembly.RAST.CDS.765_mRNA

9. (S)-4-Amino-5-oxopentanoate 4,5-aminomutase, EC 5.4.3.8
   5-Aminolevulinate <=> L-Glutamate1-semialdehyde  (cytosol)
   Genes: bin58.fa_assembly.RAST.CDS.1082 and bin58.fa_assembly.RAST.CDS.1082_mRNA

10. ATP:cobinamide Cobeta-adenosyltransferase, EC 2.5.1.17
   ATP + H+ + Cobinamide => Triphosphate + Adenosyl cobinamide  (cytosol)
   Genes: bin58.fa_assembly.RAST.CDS.1067 and bin58.fa_assembly.RAST.CDS.1067_mRNA

11. Nicotinate-nucleotide:dimethylbenzimidazole phospho-D-ribosyltransferase, EC 2.4.2.21
   Nicotinate ribonucleotide + Dimethylbenzimidazole => H+ + Niacin + alpha-Ribazole 5'-phosphate  (cytosol)

12. alpha-ribazole 5-phosphate phosphatase, EC 3.1.3.73
   alpha-Ribazole 5'-phosphate + H2O => alpha-Ribazole + Phosphate  (cytosol)

Genes: bin58.fa_assembly.RAST.CDS.1083_mRNA, bin58.fa_assembly.RAST.CDS.1083, bin58.fa_assembly.RAST.CDS.1067, bin58.fa_assembly.RAST.CDS.1067_mRNA, bin58.fa_assembly.RAST.CDS.1082, bin58.fa_assembly.RAST.CDS.1082_mRNA, bin58.fa_assembly.RAST.CDS.766_mRNA, bin58.fa_assembly.RAST.CDS.765, bin58.fa_assembly.RAST.CDS.766, bin58.fa_assembly.RAST.CDS.765_mRNA